Glycine, serine and threonine metabolism in an organism or community that the file does not name
Subsystem of SRR9220386.asm1 (Gibbons-Lab/2021_microbiome_course_data), a genome-scale metabolic model of an organism or community that the file does not name. It holds 6 reactions and 9 genes.
The model file names no subsystems; reactions are grouped by the subsystem or pathway that their identifiers have in BiGG, VMH, KEGG or MetaCyc, so a group may be only a fragment of its pathway.

- Choline + NADP+ -> Betaine aldehyde + H+ + NADPH in the cytosol. CHOLD3, encoded by k141_2_55.
- Betaine aldehyde + H2O + NAD+ -> Glycine betaine + 2 H+ + NADH in the cytosol. Betaine-aldehyde dehydrogenase (EC 1.2.1.8), encoded by k141_60_4. Rhea 15305, 15306; KEGG R02565; MetaNetX MNXR96237.
- Hydrogen sulfide + L-Serine <-> L-Cysteine + H2O in the cytosol. L-cysteine (EC 4.2.1.22, 4.4.1.1), encoded by k141_0_4. KEGG R00891; MetaNetX MNXR96986.
- Glycine + H+ + Lipoylprotein S2X -> S Aminomethyldihydrolipoylprotein CH6NS2X + CO2 in the cytosol. Glycine-cleavage complex (EC 1.4.4.2), encoded by k141_16_202 or k141_61_50. KEGG R03425; MetaNetX MNXR100067.
- 2-Oxobutanoate + CoA + NAD+ -> CO2 + NADH + Propanoyl-CoA in the cytosol. 2-Oxobutanoate dehydrogenase, cytosolic, encoded by (k141_61_47 and k141_61_48 and k141_61_49) or (k141_61_47 and k141_61_48 and k141_61_49 and k141_61_50). Rhea 33223, 33224; MetaNetX MNXR102133.
- L-Serine <-> D-Serine in the cytosol. Serine racemase (EC 5.1.1.10, 5.1.1.18), encoded by k141_2_18. Rhea 10980, 10981; KEGG R00589; MetaNetX MNXR104348.

Genes: k141_60_4, k141_2_55, k141_0_4, k141_16_202, k141_61_50, k141_61_47, k141_61_48, k141_61_49, k141_2_18